Ubiquinone and other terpenoid-quinone biosynthesis in Citrobacter freundii CFNIH1
Subsystem of KBase model GCF_000648515.1, a genome-scale metabolic model of Citrobacter freundii CFNIH1. It holds 17 reactions and 21 genes.
The model file names no subsystems; reactions are grouped by the subsystem or pathway that their identifiers have in BiGG, VMH, KEGG or MetaCyc, so a group may be only a fragment of its pathway.

1. L-Tyrosine:2-oxoglutarate aminotransferase, EC 2.6.1.1, 2.6.1.5, 2.6.1.57
   2-Oxoglutarate + L-Tyrosine ⇌ L-Glutamate + p-hydroxyphenylpyruvate  (cytosol)
   Genes: (CFNIH1_RS12250 and CFNIH1_RS11395 and CFNIH1_RS14465) or CFNIH1_RS07835 or CFNIH1_RS21025

2. chorismate pyruvate-lyase (4-hydroxybenzoate-forming), EC 4.1.3.40
   Chorismate → Pyruvate + 4-Hydroxybenzoate  (cytosol)
   Genes: CFNIH1_RS07765

3. solanesyl-diphosphate:4-hydroxybenzoate nonaprenyltransferase, EC 2.5.1.39
   4-Hydroxybenzoate + Solanesyl diphosphate ⇌ PPi + H+ + Nonaprenyl-4-hydroxybenzoate  (cytosol)
   Genes: CFNIH1_RS07770

4. all-trans-octaprenyl-diphosphate:4-hydroxybenzoate 3-octaprenyltransferase, EC 2.5.1.-, 2.5.1.39
   4-Hydroxybenzoate + Farnesylfarnesylgeraniol → PPi + H+ + 3-Octaprenyl-4-hydroxybenzoate  (cytosol)
   Genes: CFNIH1_RS07770

5. 3-octaprenyl-4-hydroxybenzoate carboxy-lyase, EC 4.1.1.-
   H+ + 3-Octaprenyl-4-hydroxybenzoate → CO2 + 2-Octaprenylphenol  (cytosol)
   Genes: CFNIH1_RS03610 or CFNIH1_RS00715 or (CFNIH1_RS01400 and CFNIH1_RS22740)

6. rxn03394, EC 1.14.13.-
   NADPH + O2 + H+ + 2-Octaprenylphenol → H2O + NADP + 2-Octaprenyl-6-hydroxyphenol  (cytosol)
   Genes: CFNIH1_RS03640

7. S-adenosyl-L-methionine:3-(all-trans-octaprenyl)benzene-1,2-diol 2-O-methyltransferase, EC 2.1.1.222
   S-Adenosyl-L-methionine + 2-Octaprenyl-6-hydroxyphenol ⇌ S-Adenosyl-homocysteine + H+ + 2-Octaprenyl-6-methoxyphenol  (cytosol)
   Genes: CFNIH1_RS22395

8. 3-demethylubiquinone-9 3-o-methyltransferase, EC 2.1.1.64
   S-Adenosyl-L-methionine + 2-Octaprenyl-3-methyl-5-hydroxy-6-methoxy-1,4-benzoquinone ⇌ S-Adenosyl-homocysteine + H+ + Ubiquinone-8  (cytosol)
   Genes: CFNIH1_RS22395

9. Chorismate hydroxymutase, EC 5.4.4.2, 5.4.99.6
   Chorismate ⇌ Isochorismate  (cytosol)
   Genes: CFNIH1_RS22535 or CFNIH1_RS12885 or CFNIH1_RS22535

10. 2-succinyl-5-enolpyruvyl-6-hydroxy-3-cyclohexene-1-carboxylate synthase, EC 2.2.1.9
   2-Oxoglutarate + H+ + Isochorismate → CO2 + 2-Succinyl-5-enolpyruvyl-6-hydroxy-3-cyclohexene-1-carboxylate  (cytosol)
   Genes: CFNIH1_RS22530

11. 2-succinyl-6-hydroxy-2,4-cyclohexadiene-1-carboxylate synthase, EC 4.2.99.20
   2-Succinyl-5-enolpyruvyl-6-hydroxy-3-cyclohexene-1-carboxylate → Pyruvate + SHCHC  (cytosol)
   Genes: CFNIH1_RS22525

12. (1R,6R)-6-hydroxy-2-succinylcyclohexa-2,4-diene-1-carboxylate hydrolyase (2-succinylbenzoate-forming), EC 4.2.1.113
   SHCHC → H2O + Succinylbenzoate  (cytosol)
   Genes: CFNIH1_RS22515

13. O-Succinylbenzoate:CoA ligase (AMP-forming), EC 6.2.1.26
   ATP + CoA + Succinylbenzoate → PPi + AMP + H+ + Succinylbenzoyl-CoA  (cytosol)
   Genes: CFNIH1_RS22510

14. O-Succinylbenzoyl-CoA 1,4-dihydroxy-2-naphthoate-lyase, EC 4.1.3.36
   Succinylbenzoyl-CoA → CoA + 1-4-Dihydroxy-2-naphthoate  (cytosol)
   Genes: CFNIH1_RS22520

15. 4-(2-carboxyphenyl)-4-oxobutanoyl-CoA dehydratase (cyclizing), EC 4.1.3.36
   H+ + Succinylbenzoyl-CoA → H2O + 1,4-Dihydroxy-2-naphthoyl-CoA  (cytosol)
   Genes: CFNIH1_RS22520

16. rxn03397_c0, EC 2.1.1.201
   S-Adenosyl-L-methionine + 2-Octaprenyl-6-methoxy-1,4-benzoquinone → S-Adenosyl-homocysteine + H+ + 2-Octaprenyl-3-methyl-6-methoxy-1,4-benzoquinone  (cytosol)

17. 2-Octaprenyl-3-methyl-6-methoxy-1,4-benzoquinone ,NADPH2:oxygen oxidoreductase, EC 1.14.13.-
   NADPH + O2 + H+ + 2-Octaprenyl-3-methyl-6-methoxy-1,4-benzoquinone → H2O + NADP + 2-Octaprenyl-3-methyl-5-hydroxy-6-methoxy-1,4-benzoquinone  (cytosol)
   Genes: CFNIH1_RS13260